# Ubiquinone and other terpenoid-quinone biosynthesis - Streptomyces sp. 4F
KEGG pathway strf00130
Organism: Streptomyces sp. 4F (Prokaryotes > Bacteria > Actinomycetota > Streptomyces)
Genes are placed on KEGG's reference pathway by orthology. The organism may not use every step.
Class: Metabolism > Metabolism of cofactors and vitamins

Ubiquinone (UQ), also called coenzyme Q, and plastoquinone (PQ) are electron carriers in oxidative phosphorylation and photosynthesis, respectively. The quinoid nucleus of ubiquinone is derived from the shikimate pathway; 4-hydroxybenzoate is directly formed from chorismate in bacteria, while it can be formed from either chorismate or tyrosine in yeast. The following biosynthesis of terpenoid moiety involves reactions of prenylation, decarboxylation, and three hydroxylations alternating with three methylations. The order of these reactions are somewhat different between bacteria and yeast. Phylloquinone (vitamin K1), menaquinone (vitamin K2), and tocopherol (vitamin E) are fat-soluble vitamins. Phylloquinone is a compound present in all photosynthetic plants serving as a cofactor for photosystem I-mediated electron transport. Menaquinone is an obligatory component of the electron-transfer pathway in bacteria.

## Menaquinone biosynthesis, futalosine pathway (module M00930, complete in this genome)
Step 1: Chorismate => 3-[(1-Carboxyvinyl)oxy]benzoate. Chorismate <=> 3-[(1-Carboxyvinyl)oxy]benzoate + H2O (R10666, EC 4.2.1.151). Catalysed by chorismate dehydratase: ASR50_20695.
Step 2: 3-[(1-Carboxyvinyl)oxy]benzoate => 6-Amino-6-deoxyfutalosine. S-Adenosyl-L-methionine + 3-[(1-Carboxyvinyl)oxy]benzoate + H2O <=> 6-Amino-6-deoxyfutalosine + L-Methionine + HCO3- (R10667, EC 2.5.1.120). Catalysed by aminodeoxyfutalosine synthase: ASR50_20625.
Step 3: 6-Amino-6-deoxyfutalosine => Futalosine. 6-Amino-6-deoxyfutalosine + H2O <=> Futalosine + Ammonia (R10695, EC 3.5.4.40). Catalysed by aminodeoxyfutalosine deaminase: ASR50_25585.
Step 4: Futalosine => Dehypoxanthine futalosine. Futalosine + H2O <=> Dehypoxanthine futalosine + Hypoxanthine (R08587, EC 3.2.2.26). Catalysed by futalosine hydrolase: ASR50_18675.
Step 5: Dehypoxanthine futalosine => Cyclic dehypoxanthine futalosine. Dehypoxanthine futalosine + S-Adenosyl-L-methionine <=> Cyclic dehypoxanthine futalosine + 5'-Deoxyadenosine + L-Methionine (R08588, EC 1.21.98.1). Catalysed by cyclic dehypoxanthinyl futalosine synthase: ASR50_20880.
Step 6: Cyclic dehypoxanthine futalosine => 1,4-Dihydroxy-6-naphthoate. Cyclic dehypoxanthine futalosine <=> 1,4-Dihydroxy-6-naphthoate + Glycerone (R08589, EC 4.1.99.29). Catalysed by 5,8-dihydroxy-2-naphthoate synthase: ASR50_18670.

## Further reactions
  4-Hydroxybenzoate + all-trans-Polyprenyl diphosphate => 4-Hydroxy-3-polyprenylbenzoate. all-trans-Polyprenyl diphosphate + 4-Hydroxybenzoate <=> 4-Hydroxy-3-polyprenylbenzoate + Diphosphate (R05000, EC 2.5.1.39). Catalysed by 4-hydroxybenzoate polyprenyltransferase: ubiA (ASR50_20605).
  2-Methoxy-6-all-trans-polyprenyl-1,4-benzoquinol => 5-Methoxy-2-methyl-3-(all-trans-polyprenyl)benzene-1,4-diol. S-Adenosyl-L-methionine + 2-Methoxy-6-all-trans-polyprenyl-1,4-benzoquinol <=> S-Adenosyl-L-homocysteine + 5-Methoxy-2-methyl-3-(all-trans-polyprenyl)benzene-1,4-diol (R09737, EC 2.1.1.201). Catalysed by demethylmenaquinone methyltransferase / 2-methoxy-6-polyprenyl-1,4-benzoquinol methylase: ASR50_20895.
  Demethylmenaquinol => Menaquinol. Demethylmenaquinol + S-Adenosyl-L-methionine <=> Menaquinol + S-Adenosyl-L-homocysteine (R09736, EC 2.1.1.163). Catalysed by demethylmenaquinone methyltransferase / 2-methoxy-6-polyprenyl-1,4-benzoquinol methylase: ASR50_20895.
  4-Hydroxy-3-polyprenylbenzoate => 2-Polyprenylphenol. 2-Polyprenylphenol + CO2 <=> 4-Hydroxy-3-polyprenylbenzoate (R04985, EC 4.1.1.98). Catalysed by 4-hydroxy-3-polyprenylbenzoate decarboxylase: ASR50_20600; flavin prenyltransferase: ASR50_20615.
  Phylloquinone => Phylloquinol. Phylloquinone + NADH + H+ <=> Phylloquinol + NAD+ (R03816, EC 1.6.5.2). Catalysed by NAD(P)H dehydrogenase (quinone): ASR50_01610; NAD(P)H dehydrogenase (quinone): ASR50_21070, ASR50_21325.
  Menaquinone => Menaquinol. Menaquinone + H+ + NADH <=> Menaquinol + NAD+ (R02964, EC 1.6.5.2). Catalysed by NAD(P)H dehydrogenase (quinone): ASR50_01610; NAD(P)H dehydrogenase (quinone): ASR50_21070, ASR50_21325.
  3-(4-Hydroxyphenyl)pyruvate => Homogentisate. 3-(4-Hydroxyphenyl)pyruvate + Oxygen <=> Homogentisate + CO2 (R02521, EC 1.13.11.27). Catalysed by 4-hydroxyphenylpyruvate dioxygenase: ASR50_14160.
  2-Polyprenyl-6-methoxy-1,4-benzoquinone + S-Adenosyl-L-methionine <=> 2-Polyprenyl-3-methyl-6-methoxy-1,4-benzoquinone + S-Adenosyl-L-homocysteine (R08774). Catalysed by demethylmenaquinone methyltransferase / 2-methoxy-6-polyprenyl-1,4-benzoquinol methylase: ASR50_20895.

## Modules complete in this genome
  Menaquinone biosynthesis, futalosine pathway (M00930)
